1262882.0 (lanl/friendlyNets): Galactose metabolism
Organism: Eubacterium sp. CAG:180
11 reactions and 10 genes.
The model file names no subsystems; reactions are grouped by the subsystem or pathway that their identifiers have in BiGG, VMH, KEGG or MetaCyc, so a group may be only a fragment of its pathway.

- D-Tagatose 6-phosphate + ATP → D-Tagatose 1,6-biphosphate + ADP + H+ in the cytosol. ATP:D-tagatose-6-phosphate 1-phosphotransferase (EC 2.7.1.11, 2.7.1.144, 2.7.1.56), encoded by CCY92695.1.
- UDP-glucose ⇌ UDP-galactose in the cytosol. UDPglucose 4-epimerase (EC 5.1.3.2), encoded by CCY90125.1 or CCY91502.1.
- UDP-galactose ⇌ UDP-D-galacto-1,4-furanose in the cytosol. UDP-D-galactopyranose furanomutase (EC 5.4.99.9), encoded by CCY90161.1.
- UDP-glucose + D-Galactose 1-phosphate ⇌ UDP-galactose + Glucose-1-phosphate in the cytosol. UDPglucose:alpha-D-galactose-1-phosphate uridylyltransferase (EC 2.7.7.12), encoded by CCY92290.1.
- N-Acetyl-D-galactosamine 6-phosphate + H2O ⇌ D-Galactosamine 6-phosphate + Acetate in the cytosol. N-Acetyl-D-galactosamine 6-phosphate amidohydrolase (EC 3.5.1.25), encoded by CCY92327.1.
- Stachyose + H2O → Galactose + Melitose in the cytosol. a-galactosidase (stachyose) (EC 3.2.1.22), encoded by CCY90461.1 or CCY91879.1 or CCY92941.1.
- H2O + Melibiose ⇌ D-Glucose + Galactose in the cytosol. melibiose galactohydrolase (EC 3.2.1.22), encoded by CCY90461.1 or CCY91879.1 or CCY92941.1.
- ATP + Galactose → ADP + H+ + D-Galactose 1-phosphate in the cytosol. ATP:D-galactose 1-phosphotransferase (EC 2.7.1.6), encoded by CCY91852.1.
- D-Galactose 1-phosphate + UTP → PPi + UDP-galactose in the cytosol. UTP:alpha-D-galactose-1-phosphate uridylyltransferase (EC 2.7.7.10), encoded by CCY92290.1.
- Melitose + H2O → Sucrose + Galactose in the cytosol. Raffinose galactohydrolase (EC 3.2.1.22), encoded by CCY90461.1 or CCY91879.1 or CCY92941.1.
- Manninotriose + H2O → Galactose + Melibiose in the cytosol. rxn03838 (EC 3.2.1.22), encoded by CCY90461.1 or CCY91879.1 or CCY92941.1.